A KEGG organism pathway
Organism: Podospora pseudopauciseta (Eukaryotes > Fungi > Ascomycetes > Sordariomycetes)
Derived from the reference map by orthology, which does not show that the pathway is active here.
Only part of this genome's gene assignments is listed here.

[Reaction sequence 1 (genes listed for only part of it)]
1) Oxaloacetate + Acetyl-CoA => Citrate. Reaction R00351.
2) Citrate => Isocitrate. Citrate <=> cis-Aconitate + H2O (R01325, EC 4.2.1.3). Catalysed by aconitate hydratase: ACO1 (QC763_505970). Then: Isocitrate <=> cis-Aconitate + H2O (R01900, EC 4.2.1.3). Catalysed by aconitate hydratase: ACO1. Alternatively: Citrate <=> Isocitrate (R01324, EC 4.2.1.3). Catalysed by aconitate hydratase: ACO1.
3) Isocitrate => 2-Oxoglutarate. Isocitrate + NADP+ <=> Oxalosuccinate + NADPH + H+ (R01899, EC 1.1.1.42). Catalysed by isocitrate dehydrogenase: IDP2 (QC763_403040). Then: Oxalosuccinate <=> 2-Oxoglutarate + CO2 (R00268, EC 1.1.1.42). Catalysed by isocitrate dehydrogenase: IDP2. Alternatively: Isocitrate + NADP+ <=> 2-Oxoglutarate + CO2 + NADPH + H+ (R00267, EC 1.1.1.42). Catalysed by isocitrate dehydrogenase: IDP2. Alternatively: Isocitrate + NAD+ <=> 2-Oxoglutarate + CO2 + NADH + H+ (R00709, EC 1.1.1.41). Catalysed by isocitrate dehydrogenase (NAD+): IDH1 (QC763_105850), IDH2 (QC763_602730).

[Reaction sequence 2 (genes listed for only part of it)]
1) Pyruvate => (S)-2-Acetolactate. (S)-2-Acetolactate + CO2 <=> 2 Pyruvate (R00226, EC 2.2.1.6). Catalysed by acetolactate synthase I/II/III large subunit: ILV2 (QC763_303200); acetolactate synthase I/III small subunit: ILV6 (QC763_306450).
2) (S)-2-Acetolactate <=> 3-Hydroxy-3-methyl-2-oxobutanoic acid (R05071, EC 1.1.1.86). Catalysed by ketol-acid reductoisomerase: ILV5 (QC763_201050).
3) 3-Hydroxy-3-methyl-2-oxobutanoic acid => (R)-2,3-Dihydroxy-3-methylbutanoate. (R)-2,3-Dihydroxy-3-methylbutanoate + NADP+ <=> 3-Hydroxy-3-methyl-2-oxobutanoic acid + NADPH + H+ (R04440, EC 1.1.1.86). Catalysed by ketol-acid reductoisomerase: ILV5.
  Alternative to steps 2-3: (S)-2-Acetolactate => (R)-2,3-Dihydroxy-3-methylbutanoate. (R)-2,3-Dihydroxy-3-methylbutanoate + NADP+ <=> (S)-2-Acetolactate + NADPH + H+ (R04439, EC 1.1.1.86). Catalysed by ketol-acid reductoisomerase: ILV5.
4) (R)-2,3-Dihydroxy-3-methylbutanoate => 3-Methyl-2-oxobutanoic acid. Reaction R04441.
5) 3-Methyl-2-oxobutanoic acid <=> L-Valine. Reaction R01214.
6) New starting compound: 2-Oxobutanoate => (S)-2-Aceto-2-hydroxybutanoate. Pyruvate + 2-Oxobutanoate <=> (S)-2-Aceto-2-hydroxybutanoate + CO2 (R08648, EC 2.2.1.6). Catalysed by acetolactate synthase I/II/III large subunit: ILV2; acetolactate synthase I/III small subunit: ILV6.
7) (S)-2-Aceto-2-hydroxybutanoate <=> (R)-3-Hydroxy-3-methyl-2-oxopentanoate (R05069, EC 1.1.1.86). Catalysed by ketol-acid reductoisomerase: ILV5.
8) (R)-3-Hydroxy-3-methyl-2-oxopentanoate => (R)-2,3-Dihydroxy-3-methylpentanoate. (R)-2,3-Dihydroxy-3-methylpentanoate + NADP+ <=> (R)-3-Hydroxy-3-methyl-2-oxopentanoate + NADPH + H+ (R05068, EC 1.1.1.86). Catalysed by ketol-acid reductoisomerase: ILV5.
9) (R)-2,3-Dihydroxy-3-methylpentanoate => (S)-3-Methyl-2-oxopentanoic acid. Reaction R05070.
10) (S)-3-Methyl-2-oxopentanoic acid <=> L-Isoleucine. Reaction R02199.

[Reaction sequence 3]
1) L-Glutamate => N-Acetyl-L-glutamate. Acetyl-CoA + L-Glutamate <=> CoA + N-Acetyl-L-glutamate (R00259, EC 2.3.1.1). Catalysed by amino-acid N-acetyltransferase: ARG2 (QC763_603620); glutamate N-acetyltransferase / amino-acid N-acetyltransferase: ECM42 (QC763_202830).
2) N-Acetyl-L-glutamate => N-Acetyl-L-glutamate 5-phosphate. ATP + N-Acetyl-L-glutamate <=> ADP + N-Acetyl-L-glutamate 5-phosphate (R02649, EC 2.7.2.8). Catalysed by N-acetyl-gamma-glutamyl-phosphate reductase / acetylglutamate kinase: ARG6 (QC763_114630).
3) N-Acetyl-L-glutamate 5-phosphate => N-Acetyl-L-glutamate 5-semialdehyde. N-Acetyl-L-glutamate 5-semialdehyde + Orthophosphate + NADP+ <=> N-Acetyl-L-glutamate 5-phosphate + NADPH + H+ (R03443, EC 1.2.1.38). Catalysed by N-acetyl-gamma-glutamyl-phosphate reductase / acetylglutamate kinase: ARG6.
4) N-Acetyl-L-glutamate 5-semialdehyde => N-Acetylornithine. N-Acetylornithine + 2-Oxoglutarate <=> N-Acetyl-L-glutamate 5-semialdehyde + L-Glutamate (R02283, EC 2.6.1.11). Catalysed by acetylornithine aminotransferase: ARG8 (QC763_309430).
5) N-Acetylornithine => L-Ornithine. N-Acetylornithine + L-Glutamate <=> L-Ornithine + N-Acetyl-L-glutamate (R02282, EC 2.3.1.35). Catalysed by glutamate N-acetyltransferase / amino-acid N-acetyltransferase: ECM42.

[Reaction sequence 4]
1) 2-Oxoglutarate + Acetyl-CoA => (R)-2-Hydroxybutane-1,2,4-tricarboxylate. Acetyl-CoA + H2O + 2-Oxoglutarate <=> (R)-2-Hydroxybutane-1,2,4-tricarboxylate + CoA (R00271, EC 2.3.3.14). Catalysed by homocitrate synthase: LYS21 (QC763_404040).
2) (R)-2-Hydroxybutane-1,2,4-tricarboxylate => (Z)-But-1-ene-1,2,4-tricarboxylate. (R)-2-Hydroxybutane-1,2,4-tricarboxylate <=> (Z)-But-1-ene-1,2,4-tricarboxylate + H2O (R03444, EC 4.2.1.-). Catalysed by homoaconitase: ACO2 (QC763_212390).
3) (Z)-But-1-ene-1,2,4-tricarboxylate => Homoisocitrate. Homoisocitrate <=> (Z)-But-1-ene-1,2,4-tricarboxylate + H2O (R04371, EC 4.2.1.36). Catalysed by homoaconitate hydratase: LYS4 (QC763_206510).
4) Homoisocitrate => 2-Oxoadipate. Homoisocitrate + NAD+ <=> 2-Oxoadipate + CO2 + NADH + H+ (R01934, EC 1.1.1.87). Catalysed by homoisocitrate dehydrogenase: LYS12 (QC763_106340).

[Reaction sequence 5]
1) 3-Methyl-2-oxobutanoic acid + Acetyl-CoA => alpha-Isopropylmalate. alpha-Isopropylmalate + CoA <=> Acetyl-CoA + 3-Methyl-2-oxobutanoic acid + H2O (R01213, EC 2.3.3.13). Catalysed by 2-isopropylmalate synthase: LEU4 (QC763_119640).
2) alpha-Isopropylmalate => (2R,3S)-3-Isopropylmalate. alpha-Isopropylmalate <=> 2-Isopropylmaleate + H2O (R03968, EC 4.2.1.33). Catalysed by 3-isopropylmalate dehydratase: LEU1 (QC763_303650). Then: (2R,3S)-3-Isopropylmalate <=> 2-Isopropylmaleate + H2O (R04001, EC 4.2.1.33). Catalysed by 3-isopropylmalate dehydratase: LEU1.
3) (2R,3S)-3-Isopropylmalate => 4-Methyl-2-oxopentanoate. (2R,3S)-3-Isopropylmalate + NAD+ <=> (2S)-2-Isopropyl-3-oxosuccinate + NADH + H+ (R04426, EC 1.1.1.85). Catalysed by 3-isopropylmalate dehydrogenase: LEU2 (QC763_708770). Then: 4-Methyl-2-oxopentanoate + CO2 <=> (2S)-2-Isopropyl-3-oxosuccinate (R01652). Non-enzymatic.

[Further reactions]
  D-erythro-3-Methylmalate => 2-Oxobutanoate. 2-Oxobutanoate + CO2 + NADH + H+ <=> D-erythro-3-Methylmalate + NAD+ (R00994, EC 1.1.1.85). Catalysed by 3-isopropylmalate dehydrogenase: LEU2.
  4-Phospho-L-aspartate => L-Aspartate 4-semialdehyde. L-Aspartate 4-semialdehyde + Orthophosphate + NADP+ <=> 4-Phospho-L-aspartate + NADPH + H+ (R02291, EC 1.2.1.11). Catalysed by aspartate-semialdehyde dehydrogenase: HOM2 (QC763_114990).
  2-Oxoglutarate <=> L-Glutamate. L-Alanine + 2-Oxoglutarate <=> Pyruvate + L-Glutamate (R00258, EC 2.6.1.2). Catalysed by alanine transaminase: ALT1 (QC763_406720).
  Links 2-Oxoglutarate + L-Phenylalanine and L-Glutamate + Phenylpyruvate. L-Phenylalanine + 2-Oxoglutarate <=> Phenylpyruvate + L-Glutamate (R00694, EC 2.6.1.1, 2.6.1.5, 2.6.1.57). Catalysed by aromatic amino acid aminotransferase I / 2-aminoadipate transaminase: ARO8_2 (QC763_109500); aspartate aminotransferase, cytoplasmic: aat2 (QC763_301780); aspartate aminotransferase, mitochondrial: AAT1 (QC763_311290).
  Links 2-Oxoglutarate + L-Tyrosine and L-Glutamate + 3-(4-Hydroxyphenyl)pyruvate. L-Tyrosine + 2-Oxoglutarate <=> 3-(4-Hydroxyphenyl)pyruvate + L-Glutamate (R00734, EC 2.6.1.1, 2.6.1.5, 2.6.1.57). Catalysed by aromatic amino acid aminotransferase I / 2-aminoadipate transaminase: ARO8_2; aspartate aminotransferase, cytoplasmic: aat2; aspartate aminotransferase, mitochondrial: AAT1.
  2-Oxoglutarate => Succinyl-CoA. 2-Oxoglutarate + CoA + NAD+ <=> Succinyl-CoA + CO2 + NADH + H+ (R08549, EC 1.2.1.105). Catalysed by 2-oxoglutarate dehydrogenase E1 component: KGD1 (QC763_605560); dihydrolipoyl dehydrogenase: LPD1 (QC763_505810); 2-oxoglutarate dehydrogenase E2 component (dihydrolipoamide succinyltransferase): KGD2 (QC763_505370).
  Homoisocitrate => Oxaloglutarate. Homoisocitrate + NAD+ <=> Oxaloglutarate + NADH + H+ (R04862, EC 1.1.1.87). Catalysed by homoisocitrate dehydrogenase: LYS12.
  Oxaloglutarate => 2-Oxoadipate. Oxaloglutarate <=> 2-Oxoadipate + CO2 (R01936, EC 1.1.1.87). Catalysed by homoisocitrate dehydrogenase: LYS12.
  2-Oxoadipate => Glutaryl-CoA. 2-Oxoadipate + CoA + NAD+ <=> Glutaryl-CoA + CO2 + NADH + H+ (R01933, EC 1.2.1.-). Catalysed by dihydrolipoyl dehydrogenase: LPD1; 2-oxoglutarate dehydrogenase E2 component (dihydrolipoamide succinyltransferase): KGD2.
  2-Oxoadipate <=> L-2-Aminoadipate. L-2-Aminoadipate + 2-Oxoglutarate <=> 2-Oxoadipate + L-Glutamate (R01939, EC 2.6.1.39). Catalysed by aromatic amino acid aminotransferase I / 2-aminoadipate transaminase: ARO8_2.
  Pyruvate => Acetyl-CoA. Pyruvate + CoA + NAD+ <=> Acetyl-CoA + CO2 + NADH + H+ (R00209, EC 1.2.1.104). Catalysed by pyruvate dehydrogenase E1 component subunit alpha: PDA1 (QC763_710050); pyruvate dehydrogenase E1 component subunit beta: PDB1 (QC763_115800); dihydrolipoyl dehydrogenase: LPD1; pyruvate dehydrogenase E2 component (dihydrolipoyllysine-residue acetyltransferase): LAT1 (QC763_302310).
  3-Methyl-2-oxobutanoic acid => 2-Methylpropanoyl-CoA. 3-Methyl-2-oxobutanoic acid + CoA + NAD+ <=> 2-Methylpropanoyl-CoA + CO2 + NADH + H+ (R01210, EC 1.2.1.25). Catalysed by dihydrolipoyl dehydrogenase: LPD1; 2-oxoisovalerate dehydrogenase E2 component (dihydrolipoyl transacylase): QC763_0016050.
  (S)-3-Methyl-2-oxopentanoic acid => (S)-2-Methylbutanoyl-CoA. (S)-3-Methyl-2-oxopentanoic acid + CoA + NAD+ <=> (S)-2-Methylbutanoyl-CoA + CO2 + NADH + H+ (R03171, EC 1.2.1.25). Catalysed by dihydrolipoyl dehydrogenase: LPD1; 2-oxoisovalerate dehydrogenase E2 component (dihydrolipoyl transacylase): QC763_0016050.
  Oxaloacetate <=> L-Aspartate. L-Aspartate + 2-Oxoglutarate <=> Oxaloacetate + L-Glutamate (R00355, EC 2.6.1.1). Catalysed by aspartate aminotransferase, cytoplasmic: aat2; aspartate aminotransferase, mitochondrial: AAT1.
  alpha-Isopropylmalate => (2R,3S)-3-Isopropylmalate. (2R,3S)-3-Isopropylmalate <=> alpha-Isopropylmalate (R10170, EC 4.2.1.33). Catalysed by 3-isopropylmalate dehydratase: LEU1.
  (2R,3S)-3-Isopropylmalate => 4-Methyl-2-oxopentanoate. (2R,3S)-3-Isopropylmalate + NAD+ <=> 4-Methyl-2-oxopentanoate + CO2 + NADH + H+ (R10052, EC 1.1.1.85). Catalysed by 3-isopropylmalate dehydrogenase: LEU2.
  4-Methyl-2-oxopentanoate => 3-Methylbutanoyl-CoA. 4-Methyl-2-oxopentanoate + CoA + NAD+ <=> 3-Methylbutanoyl-CoA + CO2 + NADH + H+ (R01651, EC 1.2.1.25). Catalysed by dihydrolipoyl dehydrogenase: LPD1; 2-oxoisovalerate dehydrogenase E2 component (dihydrolipoyl transacylase): QC763_0016050.

Name of this pathway: 2-Oxocarboxylic acid metabolism - Podospora pseudopauciseta
KEGG pathway ppsp01210
Class: Pathway map

[Modules complete in this genome]
  Valine/isoleucine biosynthesis, pyruvate => valine / 2-oxobutanoate => isoleucine (M00019)
  Ornithine biosynthesis, glutamate => ornithine (M00028)
  Citrate cycle, first carbon oxidation, oxaloacetate => 2-oxoglutarate (M00010)
  Citrate cycle, second carbon oxidation, 2-oxoglutarate => oxaloacetate (M00011)
  Lysine biosynthesis, 2-oxoglutarate => 2-oxoadipate (M00433)
  Leucine biosynthesis, 2-oxoisovalerate => 2-oxoisocaproate (M00432)
  Pyruvate oxidation, pyruvate => acetyl-CoA (M00307)
